Organism: Bos taurus
Category: Metabolic
Propagated by homology from PW035405

Summary:
A triglyceride (TG, triacylglycerol, TAG, or triacylglyceride) is an ester derived from glycerol and three fatty acids. Triglycerides are the main constituents of body fat in humans and other animals, as well as vegetable fat. They are also present in the blood to enable the bidirectional transference of adipose fat and blood glucose from the liver, and are a major component of human skin oils. (Wikipedia) De novo biosynthesis of triglycerides is also known as the phosphatidic acid pathway, and it is mainly associated with the liver and adipose tissue. All membrane-localized enzymes are coloured dark green in the image. First, dihydroxyacetone phosphate (or glycerone phosphate) from glycolysis is used by the cytosolic enzyme glycerol-3-phosphate dehydrogenase [NAD(+)] to synthesize sn-glycerol 3-phosphate. Second, the mitochondrial outer membrane enzyme glycerol-3-phosphate acyltransferase esterifies an acyl-group to the sn-1 position of sn-glycerol 3-phosphate to form 1-acyl-sn-glycerol 3-phosphate (lysophosphatidic acid or LPA). The next three steps are localized to the endoplasmic reticulum membrane. The enzyme 1-acyl-sn-glycerol-3-phosphate acyltransferase converts LPA into phosphatidic acid (1,2-diacyl-sn-glycerol 3-phosphate) by esterifying an acyl-group to the sn-2 position of the glycerol backbone. Next, magnesium-dependent phosphatidate phosphatase catalyzes the conversion of phosphatidic acid into diacylglycerol. Last, the enzyme diacylglycerol O-acyltransferase synthesizes triacylglycerol from diacylglycerol and a fatty acyl-CoA.

Reactions among these elements:
1. Dihydroxyacetone phosphate + NADH => Glycerol 3-phosphate + NAD; catalyst: Glycerol-3-phosphate dehydrogenase [NAD(+)], cytoplasmic (GPD1)
2. Gondoyl-CoA + Glycerol 3-phosphate => Coenzyme A + LysoPA(20:1(11Z)/0:0); catalyst: Glycerol-3-phosphate acyltransferase (GNPAT)
3. LysoPA(20:1(11Z)/0:0) + Docosahexaenoyl-CoA => Coenzyme A + PA(20:1(11Z)/22:6(4Z,7Z,10Z,13Z,16Z,19Z)); catalyst: 1-Acyl-sn-glycerol-3-phosphate acyltransferase (AGPAT1)
4. PA(20:1(11Z)/22:6(4Z,7Z,10Z,13Z,16Z,19Z)) + Water => DG(20:1(11Z)/22:6(4Z,7Z,10Z,13Z,16Z,19Z)/0:0) + Phosphate; catalyst: Phosphatidate phosphatase
5. DG(20:1(11Z)/22:6(4Z,7Z,10Z,13Z,16Z,19Z)/0:0) + Dihomo-γ-Linolenoyl-CoA => TG(20:1(11Z)/22:6(4Z,7Z,10Z,13Z,16Z,19Z)/20:3(8Z,11Z,14Z)) + Coenzyme A; catalyst: Diacylglycerol O-acyltransferase

Proteins:
Glycerol-3-phosphate dehydrogenase [NAD(+)], cytoplasmic (GPD1, Q5EA88)

Metabolites:
Coenzyme A; DG(20:1(11Z)/22:6(4Z,7Z,10Z,13Z,16Z,19Z)/0:0); Dihomo-γ-Linolenoyl-CoA; Dihydroxyacetone phosphate; Docosahexaenoyl-CoA; Glycerol 3-phosphate; Gondoyl-CoA; Hydrogen Ion; LysoPA(20:1(11Z)/0:0); NAD; NADH; PA(20:1(11Z)/22:6(4Z,7Z,10Z,13Z,16Z,19Z)); Phosphate; TG(20:1(11Z)/22:6(4Z,7Z,10Z,13Z,16Z,19Z)/20:3(8Z,11Z,14Z)); Water

Pathway: De Novo Triacylglycerol Biosynthesis TG(20:1(11Z)/22:6(4Z,7Z,10Z,13Z,16Z,19Z)/20:3(8Z,11Z,14Z)) (PW161822)